# Arginine biosynthesis - Corynebacterium ulcerans 210932
KEGG pathway cun00220
Organism: Corynebacterium ulcerans 210932 (Prokaryotes > Bacteria > Actinomycetota > Corynebacterium)
Projected from a reference pathway through KEGG orthologs, so not all of it need apply to this organism.
Class: Metabolism > Amino acid metabolism

Ornithine biosynthesis, glutamate => ornithine (module M00028, complete in this genome)
(1) L-Glutamate => N-Acetyl-L-glutamate. Acetyl-CoA + L-Glutamate <=> CoA + N-Acetyl-L-glutamate (R00259, EC 2.3.1.1). Catalysed by glutamate N-acetyltransferase / amino-acid N-acetyltransferase: argJ (Cul210932_1054); N-acetylglutamate synthase: Cul210932_2026.
(2) N-Acetyl-L-glutamate => N-Acetyl-L-glutamate 5-phosphate. ATP + N-Acetyl-L-glutamate <=> ADP + N-Acetyl-L-glutamate 5-phosphate (R02649, EC 2.7.2.8). Catalysed by acetylglutamate kinase: argB (Cul210932_1055).
(3) N-Acetyl-L-glutamate 5-phosphate => N-Acetyl-L-glutamate 5-semialdehyde. N-Acetyl-L-glutamate 5-semialdehyde + Orthophosphate + NADP+ <=> N-Acetyl-L-glutamate 5-phosphate + NADPH + H+ (R03443, EC 1.2.1.38). Catalysed by N-acetyl-gamma-glutamyl-phosphate reductase: argC (Cul210932_1053).
(4) N-Acetyl-L-glutamate 5-semialdehyde => N-Acetylornithine. N-Acetylornithine + 2-Oxoglutarate <=> N-Acetyl-L-glutamate 5-semialdehyde + L-Glutamate (R02283, EC 2.6.1.11). Catalysed by acetylornithine/N-succinyldiaminopimelate aminotransferase: argD (Cul210932_1056).
(5) N-Acetylornithine <=> L-Ornithine. N-Acetylornithine + L-Glutamate <=> L-Ornithine + N-Acetyl-L-glutamate (R02282, EC 2.3.1.35). Catalysed by glutamate N-acetyltransferase / amino-acid N-acetyltransferase: argJ.

Arginine biosynthesis, ornithine => arginine (module M00844, complete in this genome)
(1) Carbamoyl phosphate + L-Ornithine => L-Citrulline. Carbamoyl phosphate + L-Ornithine <=> Orthophosphate + L-Citrulline (R01398, EC 2.1.3.3). Catalysed by ornithine carbamoyltransferase: argF (Cul210932_1057).
(2) L-Citrulline + L-Aspartate => N-(L-Arginino)succinate. ATP + L-Citrulline + L-Aspartate <=> AMP + Diphosphate + N-(L-Arginino)succinate (R01954, EC 6.3.4.5). Catalysed by argininosuccinate synthase: argG (Cul210932_1059).
(3) N-(L-Arginino)succinate => L-Arginine + Fumarate. N-(L-Arginino)succinate <=> Fumarate + L-Arginine (R01086, EC 4.3.2.1). Catalysed by argininosuccinate lyase: argH (Cul210932_1060).

Ornithine-ammonia cycle (module M00978, partly present)
(1) Ammonia => L-Glutamine. ATP + L-Glutamate + Ammonia <=> ADP + Orthophosphate + L-Glutamine (R00253, EC 6.3.1.2). Catalysed by glutamine synthetase: glnA1 (Cul210932_1639), glnA2 (Cul210932_1654).
(2) L-Glutamine => Carbamoyl phosphate. 2 ATP + L-Glutamine + HCO3- + H2O <=> 2 ADP + Orthophosphate + L-Glutamate + Carbamoyl phosphate (R00575, EC 6.3.5.5). Catalysed by carbamoyl-phosphate synthase large subunit: carB (Cul210932_1296); carbamoyl-phosphate synthase small subunit: carA (Cul210932_1297).
(3) Carbamoyl phosphate => L-Citrulline. Reaction R01398 (argF), as in step 1 of module M00844.
(4) L-Citrulline => N-(L-Arginino)succinate. Reaction R01954 (argG), as in step 2 of module M00844.
(5) N-(L-Arginino)succinate => L-Arginine. Reaction R01086 (argH), as in step 3 of module M00844.
(6) L-Arginine => CO2 + Ammonia. Reaction R13308. No gene is listed for this step.

Further reactions
- L-Glutamate <=> Ammonia. L-Glutamate + NADP+ + H2O <=> 2-Oxoglutarate + Ammonia + NADPH + H+ (R00248, EC 1.4.1.4). Catalysed by glutamate dehydrogenase (NADP+): gdh (Cul210932_1529).
- L-Glutamine => Ammonia. L-Glutamine + H2O <=> L-Glutamate + Ammonia (R00256, EC 3.5.1.2, 6.3.5.5). Catalysed by carbamoyl-phosphate synthase large subunit: carB; carbamoyl-phosphate synthase small subunit: carA; phosphoribosylformylglycinamidine synthase subunit PurQ / glutaminase: purQ (Cul210932_1919).
- Urea => Ammonia + HCO3-. Urea + 2 H2O <=> HCO3- + 2 Ammonia (R13420, EC 3.5.1.5). Catalysed by urease subunit alpha: ureC (Cul210932_2132); urease subunit beta: ureB (Cul210932_2133); urease subunit gamma: ureA (Cul210932_2134).
- 2-Oxoglutarate => L-Glutamate. L-Alanine + 2-Oxoglutarate <=> Pyruvate + L-Glutamate (R00258, EC 2.6.1.2). Catalysed by alanine-synthesizing transaminase: aspC (Cul210932_2136).

Compounds on the reference map, across all species
CO2; Ammonia; L-Glutamate; 2-Oxoglutarate; L-Aspartate; L-Arginine; L-Glutamine; L-Ornithine; Urea; Fumarate; Carbamoyl phosphate; L-Citrulline; N-Acetylornithine; N-Acetyl-L-glutamate; Urea-1-carboxylate; N-Acetyl-L-glutamate 5-semialdehyde; N-(L-Arginino)succinate; N-Acetyl-L-glutamate 5-phosphate; N-Acetyl-L-citrulline; LysW-L-glutamate; LysW-L-glutamyl 5-phosphate; LysW-L-glutamate 5-semialdehyde; LysW-L-ornithine

Modules complete in this genome
- Ornithine biosynthesis, glutamate => ornithine (M00028)
- Arginine biosynthesis, ornithine => arginine (M00844)

Related pathways
- Citrate cycle (TCA cycle); Pyrimidine metabolism; Alanine, aspartate and glutamate metabolism; Arginine and proline metabolism; D-Amino acid metabolism; Nitrogen metabolism
